AGORA2 Escherichia coli KTE63: Taurine and hypotaurine metabolism
Organism: Escherichia coli KTE63
3 reactions and 7 genes.

1. 3-Sulfoalanine Carboxy-Lyase, EC 4.1.1.15, 4.1.1.29
   L-cysteate(1-) + H+ => CO2 + Taurine  (cytosol)
   Genes: WP_001295380.1 or WP_000978663.1

2. L-arginine:taurine amidinotransferase
   L-arginine + Taurine <=> Ornithine + Taurocyamine  (cytosol)
   Genes: A1SY_RS19725 or A1SY_RS22600 or A1SY_RS15890 or A1SY_RS07375

3. Hypotaurine:NAD+ Oxidoreductase
   H2O + Hypotaurine + NAD+ <=> H+ + NADH + Taurine  (cytosol)
   Genes: WP_000160795.1